SRR9206107.asm1 (Gibbons-Lab/2021_microbiome_course_data): Central Metabolism
Organism: an organism or community that the file does not name
7 reactions and 7 genes.
The model file names no subsystems; reactions are grouped by the subsystem or pathway that their identifiers have in BiGG, VMH, KEGG or MetaCyc, so a group may be only a fragment of its pathway.

1. 1,3-propanediol dehydrogenase, EC 1.1.1.202
   3-Hydroxypropanal + H+ + NADH <=> 1,3-Propanediol + NAD+  (cytosol)
   Genes: k141_106_183
   Rhea 23188, 23189; KEGG R03119; MetaNetX MNXR94691

2. Isobutyryl-CoA mutase, EC 5.4.99.13
   Butanoyl-CoA <=> Isobutyryl-CoA  (cytosol)
   Genes: k141_7_58
   Rhea 13141, 13142; KEGG R01181; MetaNetX MNXR100777

3. Inositol 2-dehydrogenase, EC 1.1.1.18
   Myo-Inositol + NAD+ => 2-Inosose + H+ + NADH  (cytosol)
   Rhea 16949, 16950; KEGG R01183; MetaNetX MNXR100842

4. 3-oxoacid CoA-transferase (Succinyl-CoA: acetoacetate), EC 2.8.3.5
   Acetoacetate + Succinyl-CoA <=> Acetoacetyl-CoA + Succinate  (cytosol)
   Genes: k141_79_39
   Rhea 25480, 25481; KEGG R00410; MetaNetX MNXR102148

5. Fumarate reductase / succinate dehydrogenase (irreversible) (periplasmic, membrane potential dissipating)
   2 H+ [periplasm] + Menaquinone 8 [cytosol] + Succinate [cytosol] => Fumarate [cytosol] + 2 H+ [cytosol] + Menaquinol 8 [cytosol]
   Genes: k141_79_87 and k141_79_88 and k141_79_89
   MetaNetX MNXR99638

6. Pyruvate,phosphate dikinase., EC 2.7.9.1
   ATP + Phosphate + Pyruvate => AMP + H+ + Phosphoenolpyruvate + Diphosphate  (cytosol)
   Genes: k141_1_19
   Rhea 10756, 10757; KEGG R00206; MetaNetX MNXR103107

7. Vinylacetyl-CoA Delta-isomerase, EC 5.3.3.3
   Vinylacetyl-CoA <=> Crotonoyl-CoA  (cytosol)
   Rhea 10572, 10573; KEGG R03031; MetaNetX MNXR105181

Genes: k141_106_183, k141_79_87, k141_79_88, k141_79_89, k141_7_58, k141_79_39, k141_1_19